One subsystem of iCyp752 (Fxe/biomodels), a genome-scale metabolic model of an organism or community that the file does not name: 6 reactions and 8 genes.
The model file names no subsystems; reactions are grouped by the subsystem or pathway that their identifiers have in BiGG, VMH, KEGG or MetaCyc, so a group may be only a fragment of its pathway.

- H+ + Glucose-1-phosphate + TTP => PPi + dTDPglucose in the cytosol. dTTP:alpha-D-glucose-1-phosphate thymidylyltransferase (EC 2.7.7.24), encoded by PCC8801_0480.
- dTDPglucose => H2O + dTDP-4-oxo-6-deoxy-D-glucose in the cytosol. dTDPglucose 4,6-hydro-lyase (EC 4.2.1.46), encoded by (PCC8801_0893) or (PCC8801_0481).
- dTDP-4-oxo-6-deoxy-D-glucose <=> dTDP-4-oxo-L-rhamnose in the cytosol. dTDP-4-dehydro-6-deoxy-D-glucose 3,5-epimerase (EC 5.1.3.13), encoded by PCC8801_2417.
- NADP + dTDP-rhamnose <=> H+ + NADPH + dTDP-4-oxo-L-rhamnose in the cytosol. dTDP-6-deoxy-L-mannose:NADP+ 4-oxidoreductase (EC 1.1.1.133), encoded by PCC8801_0478.
- ATP + D-Glucose => ADP + D-glucose-6-phosphate in the cytosol. Hexokinase (EC 2.7.1.2), encoded by PCC8801_2738.
- H2O + Inositol 3-phosphate => H+ + Phosphate + L-Inositol in the cytosol. 1D-myo-Inositol 3-phosphate phosphahydrolase (EC 3.1.3.25), encoded by PCC8801_0538 or PCC8801_0580.

Subsystem: Streptomycin biosynthesis